NAD and NADP cofactor biosynthesis global in Vibrio cholerae O1 biovar El Tor str. N16961
Subsystem of Vibrio_cholerae_O1_biovar_eltor_str._N16961_SEED_model (yw595/SEED), a genome-scale metabolic model of Vibrio cholerae O1 biovar El Tor str. N16961. It holds 10 reactions and 13 genes.

1. ADPribose ribophosphohydrolase (rxn00775), EC 3.6.1.13
   H2O + ADPribose → AMP + ribose-5-phosphate  (cytosol)
   Genes: (peg.2406) or (peg.4071)

2. N-Ribosylnicotinamide:orthophosphate ribosyltransferase (rxn01646), EC 2.4.2.1
   Phosphate + N-Ribosylnicotinamide ⇌ Nicotinamide + Ribose 1-phosphate  (cytosol)
   Genes: (peg.2318) or (peg.2875) or (peg.4088)

3. Nicotinamide amidohydrolase (rxn00938), EC 3.5.1.19, 3.5.1.4
   H2O + Nicotinamide → NH3 + Niacin  (cytosol)
   Genes: peg.3440

4. Nicotinate D-ribonucleotide:pyrophosphate phosphoribosyltransferase (rxn01265), EC 2.4.2.11
   PPi + Nicotinate ribonucleotide ⇌ H+ + PRPP + Niacin  (cytosol)
   Genes: peg.2840

5. Nicotinate-nucleotide:pyrophosphate phosphoribosyltransferase (rxn02402), EC 2.4.2.19
   2 H+ + PRPP + Quinolinate → CO2 + PPi + Nicotinate ribonucleotide  (cytosol)
   Genes: peg.2393

6. ATP:nicotinamide-nucleotide adenylyltransferase (rxn02155), EC 2.7.7.18
   ATP + Nicotinate ribonucleotide ⇌ PPi + Deamido-NAD  (cytosol)
   Genes: peg.2948

7. Deamino-NAD+:ammonia ligase (AMP-forming) (rxn00138), EC 6.3.1.5, 6.3.5.1
   ATP + NH3 + Deamido-NAD → NAD + PPi + AMP  (cytosol)
   Genes: peg.2947

8. L-aspartate oxidase (rxn00338), EC 1.4.3.16
   O2 + L-Aspartate → H2O2 + H+ + Iminoaspartate  (cytosol)
   Genes: peg.4328

9. quinolinate synthase (rxn02988), EC 2.5.1.72
   Glycerone-phosphate + Iminoaspartate → 2 H2O + Phosphate + H+ + Quinolinate  (cytosol)
   Genes: peg.1808

10. ATP:NAD+ 2'-phosphotransferase (rxn00077), EC 2.7.1.23
   ATP + NAD ⇌ NADP + ADP  (cytosol)
   Genes: peg.841

Genes: peg.2406, peg.4071, peg.1808, peg.2948, peg.3440, peg.2840, peg.2318, peg.2875, peg.4088, peg.2393, peg.2947, peg.4328, peg.841